superpathway of chorismate metabolism in Methanosarcina barkeri MS
Subsystem of Methanosarcina barkeri MS_GCF_000970025.1.seed (wupeng1998/PEAR), a genome-scale metabolic model of Methanosarcina barkeri MS. It holds 3 reactions and 1 gene.
The model file names no subsystems; reactions are grouped by the subsystem or pathway that their identifiers have in BiGG, VMH, KEGG or MetaCyc, so a group may be only a fragment of its pathway.

- 1-4-Dihydroxy-2-naphthoate + Farnesylfarnesylgeraniol => CO2 + PPi + 2-Demethylmenaquinol 8 in the cytosol. 1,4-dihydroxy-2-naphthoate octaprenyltransferase (EC 2.5.1.74), no gene assigned.
- S-Adenosyl-L-methionine + 2-Demethylmenaquinol 8 <=> S-Adenosyl-homocysteine + H+ + Menaquinol 8 in the cytosol. S-adenosylmethione:2-demthylmenaquinole methyltransferase (menaquinone 8) (EC 2.1.1.163), encoded by MSBRM_RS13950.
- S-Adenosyl-L-methionine + 2-Octaprenyl-3-methyl-5-hydroxy-6-methoxy-1,4-benzoquinone => S-Adenosyl-homocysteine + H+ + Ubiquinol-8 in the cytosol. 5-demethylubiquinone-8 methyltransferase (EC 2.1.1.64), no gene assigned.